model_modified (SysBioChalmers/EnzymeConstrained_humanModels): Arachidonic acid metabolism
Organism: Homo sapiens
70 reactions and 49 genes.

reaction | equation | compartment | EC | gene rule | PMID
HMR_0931 | arachidonate + H+ + NADPH + O2 → 7-HETE + H2O + NADP+ | cytosol | 1.14.14.1 | CYP2D6 or CYP3A5 or CYP2E1 or CYP2J2 or CYP1B1 or CYP3A7-CYP3A51P | -
HMR_0932 | arachidonate + H+ + NADPH + O2 → 8-HETE + H2O + NADP+ | cytosol | 1.14.14.1 | CYP2D6 or CYP3A5 or CYP2E1 or CYP2J2 or CYP1B1 or CYP3A7-CYP3A51P | -
HMR_0933 | arachidonate + H+ + NADPH + O2 → 9-HETE + H2O + NADP+ | cytosol | 1.14.14.1 | CYP2D6 or CYP3A5 or CYP2E1 or CYP2J2 or CYP1B1 or CYP3A7-CYP3A51P | -
HMR_0934 | arachidonate + H+ + NADPH + O2 → 10-HETE + H2O + NADP+ | cytosol | 1.14.14.1 | CYP2D6 or CYP3A5 or CYP2E1 or CYP2J2 or CYP1B1 or CYP3A7-CYP3A51P | -
HMR_0935 | arachidonate + H+ + NADPH + O2 → 11-HETE + H2O + NADP+ | cytosol | 1.14.14.1 | CYP2D6 or CYP3A5 or CYP2E1 or CYP2J2 or CYP1B1 or CYP3A7-CYP3A51P | -
HMR_0936 | arachidonate + H+ + NADPH + O2 → 13-HETE + H2O + NADP+ | cytosol | 1.14.14.1 | CYP2D6 or CYP3A5 or CYP2E1 or CYP2J2 or CYP1B1 or CYP3A7-CYP3A51P | -
HMR_0937 | arachidonate + H+ + NADPH + O2 → 16(R)-HETE + H2O + NADP+ | cytosol | 1.14.14.1 | CYP2D6 or CYP3A5 or CYP2E1 or CYP2J2 or CYP1B1 | -
HMR_0938 | arachidonate + H+ + NADPH + O2 → 17-HETE + H2O + NADP+ | cytosol | 1.14.14.1 | CYP2D6 or CYP3A5 or CYP2E1 or CYP2J2 or CYP1B1 or CYP3A7-CYP3A51P | -
HMR_0939 | arachidonate + H+ + NADPH + O2 → 18-HETE + H2O + NADP+ | cytosol | 1.14.14.1 | CYP2D6 or CYP3A5 or CYP2E1 or CYP2J2 or CYP1B1 or CYP3A7-CYP3A51P | -
HMR_0940 | arachidonate + H+ + NADPH + O2 → 19(S)-HETE + H2O + NADP+ | cytosol | 1.14.14.1 | CYP2D6 or CYP3A5 or CYP2E1 or CYP2J2 or CYP1B1 | -
HMR_0942: Unspecific Monooxygenase | arachidonate + H+ + NADPH + O2 → 5,6-EET + H2O + NADP+ | cytosol | 1.14.14.1 | CYP2D6 or CYP3A5 or CYP2E1 or CYP2J2 or CYP1B1 | -
HMR_0945 | 5,6-EET + H2O → 5,6-DHET | cytosol | 3.3.2.9, 3.3.2.10 | EPHX2 or EPHX1 | -
HMR_0943 | arachidonate + FADH2 + O2 → 5,6-EET + FAD + H2O | cytosol | 1.14.14.1 | CYP2D6 or CYP3A5 or CYP2E1 or CYP2J2 or CYP1B1 or CYP3A7-CYP3A51P | 8651708
HMR_0944 | arachidonate + FADH2 + O2 → 5,6-EET + FAD + H2O | endoplasmic reticulum | 1.14.14.1 | CYP2D6 or CYP3A5 or CYP2E1 or CYP2J2 or CYP1B1 or CYP3A7-CYP3A51P | 8651708
HMR_0946: Unspecific Monooxygenase | arachidonate + H+ + NADPH + O2 → 8,9-EET + H2O + NADP+ | cytosol | 1.14.14.1 | CYP2D6 or CYP3A5 or CYP2E1 or CYP2J2 or CYP1B1 | -
HMR_0949 | 8,9-EET + H2O → 8,9-DHET | cytosol | 3.3.2.9, 3.3.2.10 | EPHX2 or EPHX1 | -
HMR_0947 | arachidonate + FADH2 + O2 → 8,9-EET + FAD + H2O | cytosol | 1.14.14.1 | CYP2D6 or CYP3A5 or CYP2E1 or CYP2J2 or CYP1B1 or CYP3A7-CYP3A51P | 8651708
HMR_0948 | arachidonate + FADH2 + O2 → 8,9-EET + FAD + H2O | endoplasmic reticulum | 1.14.14.1 | CYP2D6 or CYP3A5 or CYP2E1 or CYP2J2 or CYP1B1 or CYP3A7-CYP3A51P | 8651708
HMR_0950: HMR 0950 | arachidonate + H+ + NADPH + O2 → 11,12-EET + H2O + NADP+ | cytosol | 1.14.14.1 | CYP2D6 or CYP3A5 or CYP2E1 or CYP2J2 or CYP1B1 | -
HMR_0953 | 11,12-EET + H2O → 11,12-DHET | cytosol | 3.3.2.9, 3.3.2.10 | EPHX2 or EPHX1 | -
HMR_1065 | 11,12-EET + ATP + CoA + H+ + 2 H2O + NAD+ + O2 → 9,10-epoxy-(6Z,12Z)-octadecadienoic acid + acetyl-CoA + AMP + H2O2 + NADH + PPi | cytosol | 1.1.1.35, 1.3.3.6, 2.3.1.154, 2.3.1.16, 3.1.2.2, 4.2.1.17, 5.1.99.4, 6.2.1.- | ACAA1 or HSD17B10 or HADHA or ACOX3 or ACOT7 or ACOT8 or ACOT2 or ECHS1 or SLC27A1 or HSD17B4 or HADHB or HADH or SLC27A2 or SLC27A3 or AASDH or ACOX1 or ACSF2 or SLC27A4 or ACAA2 or ACSF3 or ACOT1 or AMACR | -
HMR_1066 | 9,10-epoxy-(6Z,12Z)-octadecadienoic acid + ATP + CoA + 2 H2O + NAD+ + O2 → 7,8-epoxy-(4Z,10Z)-hexadecadienoic acid + acetyl-CoA + AMP + H+ + H2O2 + NADH + PPi | cytosol | 1.1.1.35, 1.3.3.6, 2.3.1.154, 2.3.1.16, 3.1.2.2, 4.2.1.17, 5.1.99.4, 6.2.1.- | ACAA1 or HSD17B10 or HADHA or ACOX3 or ACOT7 or ACOT8 or ACOT2 or ECHS1 or SLC27A1 or HSD17B4 or HADHB or HADH or SLC27A2 or SLC27A3 or AASDH or ACOX1 or ACSF2 or SLC27A4 or ACAA2 or ACSF3 or ACOT1 or AMACR | -
HMR_1067 | 7,8-epoxy-(4Z,10Z)-hexadecadienoic acid + ATP + CoA + H+ + 2 H2O + NAD+ + O2 → 5,6-epoxy-(8Z)-tetradecenoic acid + acetyl-CoA + AMP + H2O2 + NADH + PPi | cytosol | 1.1.1.35, 1.3.3.6, 2.3.1.154, 2.3.1.16, 3.1.2.2, 4.2.1.17, 5.1.99.4, 6.2.1.- | ACAA1 or HSD17B10 or HADHA or ACOX3 or ACOT7 or ACOT8 or ACOT2 or ECHS1 or SLC27A1 or HSD17B4 or HADHB or HADH or SLC27A2 or SLC27A3 or AASDH or ACOX1 or ACSF2 or SLC27A4 or ACAA2 or ACSF3 or ACOT1 or AMACR | -
HMR_0951 | arachidonate + FADH2 + O2 → 11,12-EET + FAD + H2O | cytosol | 1.14.14.1 | CYP2D6 or CYP3A5 or CYP2E1 or CYP2J2 or CYP1B1 or CYP3A7-CYP3A51P | 8651708
HMR_0954: HMR 0954 | arachidonate + H+ + NADPH + O2 → 14,15-EET + H2O + NADP+ | cytosol | 1.14.14.1 | CYP2D6 or CYP3A5 or CYP2E1 or CYP2J2 or CYP1B1 | -
HMR_0957 | 14,15-EET + H2O → 14,15-DHET | cytosol | 3.3.2.9, 3.3.2.10 | EPHX2 or EPHX1 | -
HMR_1068 | 14,15-EET + ATP + CoA + H+ + 2 H2O + NAD+ + O2 → 12,13-epoxy-(6Z,9Z)-octadecadienoic acid + acetyl-CoA + AMP + H2O2 + NADH + PPi | cytosol | 1.1.1.35, 1.3.3.6, 2.3.1.154, 2.3.1.16, 3.1.2.2, 4.2.1.17, 5.1.99.4, 6.2.1.- | ACAA1 or HSD17B10 or HADHA or ACOX3 or ACOT7 or ACOT8 or ACOT2 or ECHS1 or SLC27A1 or HSD17B4 or HADHB or HADH or SLC27A2 or SLC27A3 or AASDH or ACOX1 or ACSF2 or SLC27A4 or ACAA2 or ACSF3 or ACOT1 or AMACR | -
HMR_1069 | 12,13-epoxy-(6Z,9Z)-octadecadienoic acid + ATP + CoA + 2 H2O + NAD+ + O2 → 10,11-epoxy-(4Z,7Z)-hexadecadienoic acid + acetyl-CoA + AMP + 2 H+ + H2O2 + NADH + PPi | cytosol | 1.1.1.35, 1.3.3.6, 2.3.1.154, 2.3.1.16, 3.1.2.2, 4.2.1.17, 5.1.99.4, 6.2.1.- | ACAA1 or HSD17B10 or HADHA or ACOX3 or ACOT7 or ACOT8 or ACOT2 or ECHS1 or SLC27A1 or HSD17B4 or HADHB or HADH or SLC27A2 or SLC27A3 or AASDH or ACOX1 or ACSF2 or SLC27A4 or ACAA2 or ACSF3 or ACOT1 or AMACR | -
HMR_1070 | 10,11-epoxy-(4Z,7Z)-hexadecadienoic acid + ATP + CoA + H+ + 2 H2O + NAD+ + O2 → 8,9-epoxy-(5Z)-tetradecenoic acid + acetyl-CoA + AMP + H2O2 + NADH + PPi | cytosol | 1.1.1.35, 1.3.3.6, 2.3.1.154, 2.3.1.16, 3.1.2.2, 4.2.1.17, 5.1.99.4, 6.2.1.- | ACAA1 or HSD17B10 or HADHA or ACOX3 or ACOT7 or ACOT8 or ACOT2 or ECHS1 or SLC27A1 or HSD17B4 or HADHB or HADH or SLC27A2 or SLC27A3 or AASDH or ACOX1 or ACSF2 or SLC27A4 or ACAA2 or ACSF3 or ACOT1 or AMACR | -
HMR_0955 | arachidonate + FADH2 + O2 → 14,15-EET + FAD + H2O | cytosol | 1.14.14.1 | CYP2D6 or CYP3A5 or CYP2E1 or CYP2J2 or CYP1B1 or CYP3A7-CYP3A51P | 8651708
HMR_0956 | arachidonate + FADH2 + O2 → 14,15-EET + FAD + H2O | endoplasmic reticulum | 1.14.14.1 | CYP2D6 or CYP3A5 or CYP2E1 or CYP2J2 or CYP1B1 or CYP3A7-CYP3A51P | 8651708
HMR_0959 | 5(S)-HPETE → H2O + leukotriene A4 | cytosol | 1.13.11.34 | ALOX5 | 3164719, 3118366, 3006030
HMR_0960: Glutathione Peroxidase | 5(S)-HPETE + 2 GSH → 5(S)-HETE + GSSG + H2O | cytosol | 1.11.1.9 | PRDX6 or GPX4 or GPX1 | -
HMR_0971 | 5(S)-HETE + 2 H+ + O2 → 5,15-DiHETE + H2O | cytosol | 1.13.11.34 | ALOX5 | 1326548, 7929234
HMR_0973 | 5(S)-HETE + NADP+ ⇌ 5-oxo-ETE + H+ + NADPH | cytosol | 1.1.1.184 | DHRS4 or CBR3 | 1326548, 7929234
HMR_0963: Glutathione Peroxidase | 5(S)-HPETE + 2 GSH → 5(S)-HETE + GSSG + H2O | mitochondria | 1.11.1.9 | PRDX6 or GPX4 or GPX1 | -
RE3476M: Carbonyl Reductase (NADPH) | 5(S)-HETE + NADP+ ⇌ H+ + NADPH + 5-oxo-ETE | mitochondria | 1.1.1.184 | DHRS4 | 1326548, 7929234
RE3526M: Arachidonate 12-Lipoxygenase | O2 + 2 5-oxo-ETE → 2 5-oxo-12-HETE | mitochondria | 1.13.11.31 | - | 1326548, 7929234
RE3470M: Carbonyl Reductase (NADPH) | leukotriene B4 + NADP+ ⇌ H+ + NADPH + 5-oxo-12-HETE | mitochondria | 1.1.1.184 | DHRS4 | 1326548, 7929234
HMR_0980: Carbonyl Reductase (NADPH) | 5,12-DiHETE + NADP+ ⇌ 5-oxo-12-HETE + H+ + NADPH | cytosol | 1.1.1.184 | DHRS4 or CBR3 | 7929234, 1326548
HMR_0979: HMR 0979 | 5-oxo-12-HETE ⇌ 5-oxo-6-trans-LTB4 | cytosol | - | - | 1326548, 7929234
RE3470C: Carbonyl Reductase (NADPH) | leukotriene B4 + NADP+ ⇌ 5-oxo-12-HETE + H+ + NADPH | cytosol | 1.1.1.184 | CBR3 | 1326548, 7929234
HMR_0992 | 11,12,15-THETA ⇌ 15H-11,12-EETA + H2O | cytosol | 1.14.14.1 | CYP2D6 or CYP3A5 or CYP2E1 or CYP2J2 or CYP1B1 | -
HMR_0991 | 15(S)-HPETE ⇌ 15H-11,12-EETA | cytosol | 1.14.14.1 | CYP2D6 or CYP3A5 or CYP2E1 or CYP2J2 or CYP1B1 | -
HMR_0994 | 11,14,15-THETA ⇌ 11h-14,15-EETA + H2O | cytosol | 1.14.14.1 | CYP2D6 or CYP3A5 or CYP2E1 or CYP2J2 or CYP1B1 | -
HMR_0993 | 11h-14,15-EETA ⇌ 15(S)-HPETE | cytosol | 1.14.14.1 | CYP2D6 or CYP3A5 or CYP2E1 or CYP2J2 or CYP1B1 | -
HMR_1002 | (5S,6S)-epoxy-(15R)-hydroxy-ETE + H2O ⇌ 15-epi-lipoxin A4 | cytosol | 3.3.2.9, 3.3.2.10 | EPHX2 or EPHX1 | 11323741, 9870464
HMR_1003 | (5S,6S)-epoxy-(15R)-hydroxy-ETE + H2O ⇌ 15-epi-lipoxin A4 | peroxisome | 3.3.2.9, 3.3.2.10 | EPHX2 or EPHX1 | 11323741, 9870464
HMR_1004 | (5S,6S)-epoxy-(15R)-hydroxy-ETE + H2O ⇌ 15-epi-lipoxin A4 | endoplasmic reticulum | 3.3.2.9, 3.3.2.10 | EPHX2 or EPHX1 | 11323741, 9870464
HMR_1006 | (5S,6S)-epoxy-(15R)-hydroxy-ETE + H2O ⇌ 15-epi-lipoxin B4 | cytosol | 3.3.2.9, 3.3.2.10 | EPHX2 or EPHX1 | 11323741, 9870464
HMR_1007 | (5S,6S)-epoxy-(15R)-hydroxy-ETE + H2O ⇌ 15-epi-lipoxin B4 | peroxisome | 3.3.2.9, 3.3.2.10 | EPHX2 or EPHX1 | 11323741, 9870464
HMR_1008 | (5S,6S)-epoxy-(15R)-hydroxy-ETE + H2O ⇌ 15-epi-lipoxin B4 | endoplasmic reticulum | 3.3.2.9, 3.3.2.10 | EPHX2 or EPHX1 | 11323741, 9870464
HMR_1020 | 5,6-epoxytetraene + H2O ⇌ lipoxin B4 | cytosol | 3.3.2.9, 3.3.2.10 | EPHX2 or EPHX1 | 11323741, 9870464
HMR_1021 | 5,6-epoxytetraene + H2O ⇌ lipoxin B4 | nucleus | 3.3.2.9, 3.3.2.10 | EPHX2 or EPHX1 | 11323741, 9870464
HMR_1022 | 5,6-epoxytetraene + H2O ⇌ lipoxin B4 | endoplasmic reticulum | 3.3.2.9, 3.3.2.10 | EPHX2 or EPHX1 | 11323741, 9870464
HMR_1023 | 5,6-epoxytetraene + H2O ⇌ lipoxin B4 | peroxisome | 3.3.2.9, 3.3.2.10 | EPHX2 or EPHX1 | 11323741, 9870464
HMR_1025 | 5,6-epoxytetraene + H2O ⇌ lipoxin A4 | cytosol | 3.3.2.9, 3.3.2.10 | EPHX2 or EPHX1 | 9870464, 11323741
HMR_1026 | 5,6-epoxytetraene + H2O ⇌ lipoxin A4 | nucleus | 3.3.2.9, 3.3.2.10 | EPHX2 or EPHX1 | 9870464, 11323741
HMR_1027 | 5,6-epoxytetraene + H2O ⇌ lipoxin A4 | endoplasmic reticulum | 3.3.2.9, 3.3.2.10 | EPHX2 or EPHX1 | 9870464, 11323741
HMR_1028 | 5,6-epoxytetraene + H2O ⇌ lipoxin A4 | peroxisome | 3.3.2.9, 3.3.2.10 | EPHX2 or EPHX1 | 9870464, 11323741
HMR_1043 | 12(S)-HPETE ⇌ hepoxilin A3 | cytosol | 1.11.1.9 | PRDX6 or GPX4 or GPX1 | 9837935, 3942774, 2377602, 10224163
HMR_1050 | GSH + hepoxilin A3 ⇌ hepoxilin A3-c | cytosol | 2.5.1.18 | MGST1 or GSTO2 or GSTP1 or MGST2 or GSTZ1 or GSTM1 or MGST3 or GSTO1 or GSTM4 or GSTA4 or GSTK1 or GSTM2 | 9755286
HMR_1055 | H2O + hepoxilin A3 ⇌ trioxilin A3 | cytosol | 3.3.2.9, 3.3.2.10 | EPHX2 or EPHX1 | 3942774
HMR_1045 | 12(S)-HPETE ⇌ hepoxilin A3 | extracellular | 1.11.1.9 | PRDX6 or GPX4 or GPX1 | 9837935, 3942774, 2377602, 10224163
HMR_1048 | 12(S)-HPETE ⇌ hepoxilin A3 | peroxisome | 1.11.1.9 | PRDX6 or GPX4 or GPX1 | 9837935, 3942774, 2377602, 10224163
HMR_1054 | GSH + hepoxilin A3 ⇌ hepoxilin A3-c | peroxisome | 2.5.1.18 | MGST1 or GSTO2 or GSTP1 or MGST2 or GSTZ1 or GSTM1 or MGST3 or GSTO1 or GSTM4 or GSTA4 or GSTK1 or GSTM2 | 9755286
HMR_1058 | H2O + hepoxilin A3 ⇌ trioxilin A3 | peroxisome | 3.3.2.9, 3.3.2.10 | EPHX2 or EPHX1 | 3942774
HMR_1049 | 12(S)-HPETE ⇌ hepoxilin A3 | endoplasmic reticulum | 1.11.1.9 | PRDX6 or GPX4 or GPX1 | 9837935, 3942774, 2377602, 10224163
HMR_1057 | H2O + hepoxilin A3 ⇌ trioxilin A3 | endoplasmic reticulum | 3.3.2.9, 3.3.2.10 | EPHX2 or EPHX1 | 3942774
HMR_3015 | arachidonyl-CoA + H2O → arachidonate + CoA + H+ | peroxisome | 3.1.2.2, 3.1.2.22 | ACOT7 or ACOT2 or PPT1 or ACOT1 | 10092594, 6151837

Genes: CYP2D6, CYP3A5, CYP2E1, CYP2J2, CYP1B1, CYP3A7-CYP3A51P, EPHX2, EPHX1, ALOX5, PRDX6, GPX4, GPX1, DHRS4, CBR3, MGST1, GSTO2, GSTP1, MGST2, GSTZ1, GSTM1, MGST3, GSTO1, GSTM4, GSTA4, GSTK1, GSTM2, ACAA1, HSD17B10, HADHA, ACOX3, ACOT7, ACOT8, ACOT2, ECHS1, SLC27A1, HSD17B4, HADHB, HADH, SLC27A2, SLC27A3, AASDH, ACOX1, ACSF2, SLC27A4, ACAA2, ACSF3, ACOT1, AMACR, PPT1